A KEGG organism pathway
Organism: Xenorhabdus taiwanensis (Prokaryotes > Bacteria > Enterobacteria > Xenorhabdus)
The steps and any description are KEGG's general ones. This genome's genes are matched to them by orthology.
Only part of this genome's gene assignments is listed here.

[Reaction sequence 1]
(1) L-Glutamine => Carbamoyl phosphate. 2 ATP + L-Glutamine + HCO3- + H2O <=> 2 ADP + Orthophosphate + L-Glutamate + Carbamoyl phosphate (R00575, EC 6.3.5.5). Catalysed by carbamoyl-phosphate synthase large subunit: carB (TCT1_05650); carbamoyl-phosphate synthase small subunit: carA (TCT1_05660).
(2) Carbamoyl phosphate => N-Carbamoyl-L-aspartate. Carbamoyl phosphate + L-Aspartate <=> Orthophosphate + N-Carbamoyl-L-aspartate (R01397, EC 2.1.3.2). Catalysed by aspartate carbamoyltransferase catalytic subunit: pyrB (TCT1_32890); aspartate carbamoyltransferase regulatory subunit: pyrI (TCT1_32940).
(3) N-Carbamoyl-L-aspartate => (S)-Dihydroorotate. (S)-Dihydroorotate + H2O <=> N-Carbamoyl-L-aspartate (R01993, EC 3.5.2.3). Catalysed by dihydroorotase: pyrC (TCT1_15340).
(4) (S)-Dihydroorotate => Orotate. (S)-Dihydroorotate + Quinone <=> Orotate + Hydroquinone (R01868, EC 1.3.5.2). Catalysed by dihydroorotate dehydrogenase: pyrD (TCT1_13150).
(5) Orotate + 5-Phospho-alpha-D-ribose 1-diphosphate => Orotidine 5'-phosphate. Orotidine 5'-phosphate + Diphosphate <=> Orotate + 5-Phospho-alpha-D-ribose 1-diphosphate (R01870, EC 2.4.2.10). Catalysed by orotate phosphoribosyltransferase: pyrE (TCT1_35800).
(6) Orotidine 5'-phosphate => UMP. Orotidine 5'-phosphate <=> UMP + CO2 (R00965, EC 4.1.1.23). Catalysed by orotidine-5'-phosphate decarboxylase: pyrF (TCT1_18240).

[Reaction sequence 2]
(1) UMP <=> UDP. ATP + UMP <=> ADP + UDP (R00158, EC 2.7.4.22). Catalysed by uridylate kinase: pyrH (TCT1_31070).
(2) UDP <=> UTP. ATP + UDP <=> ADP + UTP (R00156, EC 2.7.4.6). Catalysed by nucleoside-diphosphate kinase: ndk (TCT1_23120).
(3) UTP => CTP. ATP + UTP + Ammonia <=> ADP + Orthophosphate + CTP (R00571, EC 6.3.4.2). Catalysed by CTP synthase: pyrG (TCT1_28990). Alternatively: ATP + UTP + L-Glutamine + H2O <=> ADP + Orthophosphate + CTP + L-Glutamate (R00573, EC 6.3.4.2). Catalysed by CTP synthase: pyrG.
(4) CTP <=> CDP. ATP + CDP <=> ADP + CTP (R00570, EC 2.7.4.6). Catalysed by nucleoside-diphosphate kinase: ndk.

[Reaction sequence 3 (genes listed for only part of it)]
(1) Malonyl-[acyl-carrier protein] => Malonyl-[acp] methyl ester. Reaction R09543.
(2) Malonyl-[acp] methyl ester => 3-Ketoglutaryl-[acp] methyl ester. Malonyl-[acp] methyl ester + Malonyl-[acyl-carrier protein] <=> 3-Ketoglutaryl-[acp] methyl ester + CO2 + Acyl-carrier protein (R10115, EC 2.3.1.41). Catalysed by 3-oxoacyl-[acyl-carrier-protein] synthase I: fabB (TCT1_24490).
(3) 3-Ketoglutaryl-[acp] methyl ester => 3-Hydroxyglutaryl-[acp] methyl ester. Reaction R10116.
(4) 3-Hydroxyglutaryl-[acp] methyl ester => Enoylglutaryl-[acp] methyl ester. Reaction R10117.
(5) Enoylglutaryl-[acp] methyl ester => Glutaryl-[acp] methyl ester. Enoylglutaryl-[acp] methyl ester + NADPH + H+ <=> Glutaryl-[acp] methyl ester + NADP+ (R10118, EC 1.3.1.10). Catalysed by enoyl-[acyl-carrier protein] reductase I: fabI (TCT1_19400).
(6) Glutaryl-[acp] methyl ester => 3-Ketopimeloyl-[acp] methyl ester. Glutaryl-[acp] methyl ester + Malonyl-[acyl-carrier protein] <=> 3-Ketopimeloyl-[acp] methyl ester + CO2 + Acyl-carrier protein (R10119, EC 2.3.1.41). Catalysed by 3-oxoacyl-[acyl-carrier-protein] synthase I: fabB.
(7) 3-Ketopimeloyl-[acp] methyl ester => 3-Hydroxypimeloyl-[acp] methyl ester. Reaction R10120.
(8) 3-Hydroxypimeloyl-[acp] methyl ester => Enoylpimeloyl-[acp] methyl ester. Reaction R10121.
(9) Enoylpimeloyl-[acp] methyl ester => Pimeloyl-[acyl-carrier protein] methyl ester. Enoylpimeloyl-[acp] methyl ester + NADPH + H+ <=> Pimeloyl-[acyl-carrier protein] methyl ester + NADP+ (R10122, EC 1.3.1.10). Catalysed by enoyl-[acyl-carrier protein] reductase I: fabI.
(10) Pimeloyl-[acyl-carrier protein] methyl ester => Pimeloyl-[acyl-carrier protein]. Pimeloyl-[acyl-carrier protein] methyl ester + H2O <=> Pimeloyl-[acyl-carrier protein] + Methanol (R09725, EC 3.1.1.85). Catalysed by pimeloyl-[acyl-carrier protein] methyl ester esterase: bioH (TCT1_01060).

[Reaction sequence 4 (genes listed for only part of it)]
(1) IMP => N6-(1,2-Dicarboxyethyl)-AMP. Reaction R01135.
(2) N6-(1,2-Dicarboxyethyl)-AMP => AMP. N6-(1,2-Dicarboxyethyl)-AMP <=> Fumarate + AMP (R01083, EC 4.3.2.2). Catalysed by adenylosuccinate lyase: purB (TCT1_21590).
(3) AMP => ADP. Reaction R00127 or R00333.
(4) ADP => ATP. ATP + NDP <=> ADP + Nucleoside triphosphate (R00331, EC 2.7.4.6). Catalysed by nucleoside-diphosphate kinase: ndk.

[Reaction sequence 5]
(1) L-Glutamate => gamma-L-Glutamyl-L-cysteine. ATP + L-Glutamate + L-Cysteine <=> ADP + Orthophosphate + gamma-L-Glutamyl-L-cysteine (R00894, EC 6.3.2.2). Catalysed by glutamate---cysteine ligase: gshA (TCT1_10590).
(2) gamma-L-Glutamyl-L-cysteine => Glutathione. ATP + gamma-L-Glutamyl-L-cysteine + Glycine <=> ADP + Orthophosphate + Glutathione (R00497, EC 6.3.2.3). Catalysed by glutathione synthase: gshB (TCT1_10140).

[Reaction sequence 6 (genes listed for only part of it)]
(1) Octanoyl-[acp] => [Lipoyl-carrier protein E2]-N6-octanoyl-L-lysine. Reaction R12427.
(2) [Lipoyl-carrier protein E2]-N6-octanoyl-L-lysine => Enzyme N6-(dihydrolipoyl)lysine. [Lipoyl-carrier protein E2]-N6-octanoyl-L-lysine + [Fe-S] cluster scaffold protein carrying a [4Fe-4S]2+ cluster + 2 S-Adenosyl-L-methionine + 2 Reduced [2Fe-2S] ferredoxin + 8 H+ <=> Enzyme N6-(dihydrolipoyl)lysine + [Fe-S] cluster scaffold protein + 2 Hydrogen sulfide + 4 Fe2+ + 2 L-Methionine + 2 5'-Deoxyadenosine + 2 Oxidized [2Fe-2S] ferredoxin (R12423, EC 2.8.1.8). Catalysed by lipoyl synthase: lipA (TCT1_10930).
(3) From the substrate of step 1: Octanoyl-[acp] => [Glycine cleavage system H]-N6-octanoyl-L-lysine. Reaction R12428.
(4) [Glycine cleavage system H]-N6-octanoyl-L-lysine => Dihydrolipoylprotein. [Glycine cleavage system H]-N6-octanoyl-L-lysine + [Fe-S] cluster scaffold protein carrying a [4Fe-4S]2+ cluster + 2 S-Adenosyl-L-methionine + 2 Reduced [2Fe-2S] ferredoxin + 8 H+ <=> Dihydrolipoylprotein + [Fe-S] cluster scaffold protein + 2 Hydrogen sulfide + 4 Fe2+ + 2 L-Methionine + 2 5'-Deoxyadenosine + 2 Oxidized [2Fe-2S] ferredoxin (R12424, EC 2.8.1.8). Catalysed by lipoyl synthase: lipA.

[Reaction sequence 7 (genes listed for only part of it)]
(1) L-Glutamate => L-Glutamyl-tRNA(Glu). tRNA(Glu) + L-Glutamate + ATP <=> L-Glutamyl-tRNA(Glu) + Diphosphate + AMP (R05578, EC 6.1.1.17). Catalysed by glutamyl-tRNA synthetase: gltX (TCT1_22810).
(2) L-Glutamyl-tRNA(Glu) => (S)-4-Amino-5-oxopentanoate. L-Glutamyl-tRNA(Glu) + NADPH + H+ <=> (S)-4-Amino-5-oxopentanoate + tRNA(Glu) + NADP+ (R04109, EC 1.2.1.70). Catalysed by glutamyl-tRNA reductase: hemA (TCT1_16260).
(3) (S)-4-Amino-5-oxopentanoate => 5-Aminolevulinate. Reaction R02272.
(4) 5-Aminolevulinate => Porphobilinogen. 2 5-Aminolevulinate <=> Porphobilinogen + 2 H2O (R00036, EC 4.2.1.24). Catalysed by porphobilinogen synthase: hemB (TCT1_29710).
(5) Porphobilinogen => Hydroxymethylbilane. Reaction R00084.
(6) Hydroxymethylbilane => Uroporphyrinogen III. Reaction R03165.
(7) Uroporphyrinogen III => Coproporphyrinogen III. Uroporphyrinogen III <=> Coproporphyrinogen III + 4 CO2 (R03197, EC 4.1.1.37). Catalysed by uroporphyrinogen decarboxylase: hemE (TCT1_02910).
(8) Coproporphyrinogen III => Protoporphyrinogen IX. Coproporphyrinogen III + 2 S-Adenosyl-L-methionine <=> Protoporphyrinogen IX + 2 CO2 + 2 L-Methionine + 2 5'-Deoxyadenosine (R06895, EC 1.3.98.3). Catalysed by oxygen-independent coproporphyrinogen III oxidase: hemN (TCT1_01340).
(9) Protoporphyrinogen IX => Protoporphyrin. Reaction R03222 or R09489 or R12605.
(10) Protoporphyrin => Heme. Reaction R00310.

[Reaction sequence 8 (genes listed for only part of it)]
(1) D-Erythrose 4-phosphate <=> 4-Phospho-D-erythronate. D-Erythrose 4-phosphate + NAD+ + H2O <=> 4-Phospho-D-erythronate + NADH + H+ (R01825, EC 1.2.1.72). Catalysed by D-erythrose 4-phosphate dehydrogenase: epd (TCT1_07940).
(2) 4-Phospho-D-erythronate <=> 2-Oxo-3-hydroxy-4-phosphobutanoate. Reaction R04210.
(3) 2-Oxo-3-hydroxy-4-phosphobutanoate <=> O-Phospho-4-hydroxy-L-threonine. Reaction R05085.
(4) O-Phospho-4-hydroxy-L-threonine => 2-Amino-3-oxo-4-phosphonooxybutyrate. O-Phospho-4-hydroxy-L-threonine + NAD+ <=> 2-Amino-3-oxo-4-phosphonooxybutyrate + NADH + H+ (R05681, EC 1.1.1.262). Catalysed by 4-hydroxythreonine-4-phosphate dehydrogenase: pdxA (TCT1_31850).
(5) 2-Amino-3-oxo-4-phosphonooxybutyrate => 3-Amino-2-oxopropyl phosphate. 2-Amino-3-oxo-4-phosphonooxybutyrate <=> 3-Amino-2-oxopropyl phosphate + CO2 (R07406, EC 1.1.1.262). Catalysed by 4-hydroxythreonine-4-phosphate dehydrogenase: pdxA.
(6) 3-Amino-2-oxopropyl phosphate => Pyridoxine phosphate. Reaction R05838.
(7) Pyridoxine phosphate => Pyridoxal phosphate. Pyridoxine phosphate + Oxygen <=> Hydrogen peroxide + Pyridoxal phosphate (R00278, EC 1.4.3.5). Catalysed by pyridoxamine 5'-phosphate oxidase: pdxH (TCT1_19430).

[Further reactions]
  Cobalt-sirohydrochlorin => Cobalt-factor III. Cobalt-sirohydrochlorin + S-Adenosyl-L-methionine <=> Cobalt-factor III + S-Adenosyl-L-homocysteine (R05808, EC 2.1.1.151). Catalysed by precorrin-2/cobalt-factor-2 C20-methyltransferase: TCT1_27670.
  Cobalt-precorrin 5B => Cobalt-precorrin 6. Cobalt-precorrin 5B + S-Adenosyl-L-methionine <=> Cobalt-precorrin 6 + S-Adenosyl-L-homocysteine (R07773, EC 2.1.1.195). Catalysed by cobalt-precorrin-5B (C1)-methyltransferase: cbiD (TCT1_27750).
  Precorrin 2 => Precorrin 3A. S-Adenosyl-L-methionine + Precorrin 2 <=> S-Adenosyl-L-homocysteine + Precorrin 3A + H+ (R03948, EC 2.1.1.130). Catalysed by precorrin-2/cobalt-factor-2 C20-methyltransferase: TCT1_27670.
  GTP => 2,5-Diamino-6-(5-phospho-D-ribosylamino)pyrimidin-4(3H)-one. GTP + 4 H2O <=> Formate + 2,5-Diamino-6-(5-phospho-D-ribosylamino)pyrimidin-4(3H)-one + 2 Orthophosphate (R00425, EC 3.5.4.25). Catalysed by GTP cyclohydrolase II: ribA (TCT1_18270).
  5-Amino-6-(1-D-ribitylamino)uracil + L-3,4-Dihydroxybutan-2-one 4-phosphate => 6,7-Dimethyl-8-(D-ribityl)lumazine. 5-Amino-6-(1-D-ribitylamino)uracil + L-3,4-Dihydroxybutan-2-one 4-phosphate <=> 6,7-Dimethyl-8-(D-ribityl)lumazine + 2 H2O + Orthophosphate (R04457, EC 2.5.1.78). Catalysed by 6,7-dimethyl-8-ribityllumazine synthase: ribE (TCT1_06600).
  Adenylyl-[sulfur-carrier protein] => Thiocarboxy-[sulfur-carrier protein]. [Enzyme]-S-sulfanylcysteine + Adenylyl-[sulfur-carrier protein] + Reduced acceptor <=> AMP + Thiocarboxy-[sulfur-carrier protein] + [Enzyme]-cysteine + Acceptor (R07461, EC 2.8.1.4). Catalysed by tRNA uracil 4-sulfurtransferase: thiI (TCT1_06800).
  L-Tyrosine => Iminoglycine. L-Tyrosine + S-Adenosyl-L-methionine + Reduced acceptor <=> Iminoglycine + 4-Cresol + 5'-Deoxyadenosine + L-Methionine + Acceptor (R10246, EC 4.1.99.19). Catalysed by 2-iminoacetate synthase: thiH (TCT1_02840).
  Aminoimidazole ribotide => 4-Amino-2-methyl-5-(phosphooxymethyl)pyrimidine. Aminoimidazole ribotide + S-Adenosyl-L-methionine <=> 4-Amino-2-methyl-5-(phosphooxymethyl)pyrimidine + 5'-Deoxyadenosine + L-Methionine + Formate + CO (R03472, EC 4.1.99.17). Catalysed by phosphomethylpyrimidine synthase: thiC (TCT1_02890).
  Thiamin monophosphate => Thiamin diphosphate. ATP + Thiamin monophosphate <=> ADP + Thiamin diphosphate (R00617, EC 2.7.4.16). Catalysed by thiamine-monophosphate kinase: thiL (TCT1_06620).
  5-Methoxy-2-methyl-3-(all-trans-polyprenyl)benzene-1,4-diol => 3-Demethylubiquinol. 5-Methoxy-2-methyl-3-(all-trans-polyprenyl)benzene-1,4-diol + Reduced acceptor + Oxygen <=> 3-Demethylubiquinol + Acceptor + H2O (R12067, EC 1.14.99.60). Catalysed by 3-demethoxyubiquinol 3-hydroxylase: ubiF (TCT1_11170).
  7,8-Dihydroneopterin => 6-(Hydroxymethyl)-7,8-dihydropterin. 7,8-Dihydroneopterin <=> Glycolaldehyde + 6-(Hydroxymethyl)-7,8-dihydropterin (R03504, EC 4.1.2.25). Catalysed by 7,8-dihydroneopterin aldolase/epimerase/oxygenase: folB (TCT1_32080).
  6-(Hydroxymethyl)-7,8-dihydropterin => Dihydropteroate. 6-(Hydroxymethyl)-7,8-dihydropterin + 4-Aminobenzoate <=> Dihydropteroate + H2O (R03066, EC 2.5.1.15). Catalysed by dihydropteroate synthase: folP (TCT1_33190).
  6-Hydroxymethyl-7,8-dihydropterin diphosphate => Dihydropteroate. 6-Hydroxymethyl-7,8-dihydropterin diphosphate + 4-Aminobenzoate <=> Diphosphate + Dihydropteroate (R03067, EC 2.5.1.15). Catalysed by dihydropteroate synthase: folP.
  Dihydrofolate <=> Tetrahydrofolate. Tetrahydrofolate + NAD+ <=> Dihydrofolate + NADH + H+ (R00936, EC 1.5.1.3). Catalysed by dihydrofolate reductase: folA (TCT1_31890).
  Dihydrofolate <=> Tetrahydrofolate. Tetrahydrofolate + NADP+ <=> Dihydrofolate + NADPH + H+ (R00939, EC 1.5.1.3). Catalysed by dihydrofolate reductase: folA.
  Pantetheine 4'-phosphate => Dephospho-CoA. ATP + Pantetheine 4'-phosphate <=> Diphosphate + Dephospho-CoA (R03035, EC 2.7.7.3). Catalysed by pantetheine-phosphate adenylyltransferase: coaD (TCT1_35670).
  8-Amino-7-oxononanoate => 7,8-Diaminononanoate. S-Adenosyl-L-methionine + 8-Amino-7-oxononanoate <=> S-Adenosyl-4-methylthio-2-oxobutanoate + 7,8-Diaminononanoate (R03231, EC 2.6.1.62). Catalysed by adenosylmethionine---8-amino-7-oxononanoate aminotransferase: bioA (TCT1_11830).
  Dethiobiotin => Biotin. Dethiobiotin + Sulfur donor + 2 S-Adenosyl-L-methionine + 2 e- + 2 H+ <=> Biotin + 2 L-Methionine + 2 5'-Deoxyadenosine (R01078, EC 2.8.1.6). Catalysed by biotin synthase: bioB (TCT1_11840).
  Pantothenate => D-4'-Phosphopantothenate. ATP + Pantothenate <=> ADP + D-4'-Phosphopantothenate (R03018, EC 2.7.1.33). Catalysed by type I pantothenate kinase: coaA (TCT1_34750).
  GTP => (8S)-3',8-Cyclo-7,8-dihydroguanosine 5'-triphosphate. GTP + S-Adenosyl-L-methionine + Reduced acceptor <=> (8S)-3',8-Cyclo-7,8-dihydroguanosine 5'-triphosphate + 5'-Deoxyadenosine + L-Methionine + Acceptor (R09394, EC 4.1.99.22). Catalysed by GTP 3',8-cyclase: moaA (TCT1_11920).
  (8S)-3',8-Cyclo-7,8-dihydroguanosine 5'-triphosphate => Precursor Z. (8S)-3',8-Cyclo-7,8-dihydroguanosine 5'-triphosphate + H2O <=> Precursor Z + Diphosphate (R11372, EC 4.6.1.17). Catalysed by cyclic pyranopterin monophosphate synthase: moaC (TCT1_11930).
  5,10-Methylenetetrahydrofolate <=> 5,10-Methenyltetrahydrofolate. 5,10-Methylenetetrahydrofolate + NADP+ <=> 5,10-Methenyltetrahydrofolate + NADPH (R01220, EC 1.5.1.5). Catalysed by methylenetetrahydrofolate dehydrogenase (NADP+) / methenyltetrahydrofolate cyclohydrolase: folD (TCT1_07560).
  5,10-Methenyltetrahydrofolate <=> 10-Formyltetrahydrofolate. 5,10-Methenyltetrahydrofolate + H2O <=> 10-Formyltetrahydrofolate + H+ (R01655, EC 3.5.4.9). Catalysed by methylenetetrahydrofolate dehydrogenase (NADP+) / methenyltetrahydrofolate cyclohydrolase: folD.
  Chorismate => 4-Amino-4-deoxychorismate. Chorismate + L-Glutamine <=> 4-Amino-4-deoxychorismate + L-Glutamate (R01716, EC 2.6.1.85). Catalysed by para-aminobenzoate synthetase component I: pabB (TCT1_20840).
  Heme => Heme O. Heme + H2O + trans,trans-Farnesyl diphosphate <=> Heme O + Diphosphate (R07411, EC 2.5.1.141). Catalysed by heme o synthase: cyoE (TCT1_06850).
  GTP => 7,8-Dihydroneopterin 3'-triphosphate. GTP + H2O <=> 7,8-Dihydroneopterin 3'-triphosphate + Formate (R00424, EC 3.5.4.16). Catalysed by GTP cyclohydrolase IA: folE (TCT1_12260).
  7,8-Dihydroneopterin 3'-triphosphate => 6-Pyruvoyltetrahydropterin. 7,8-Dihydroneopterin 3'-triphosphate <=> 6-Pyruvoyltetrahydropterin + Triphosphate (R04286, EC 4.2.3.12). Catalysed by 6-pyruvoyltetrahydropterin/6-carboxytetrahydropterin synthase: queD (TCT1_29570).
  NAD+ => NADP+. ATP + NAD+ <=> ADP + NADP+ (R00104, EC 2.7.1.23). Catalysed by NAD+ kinase: nadK (TCT1_23680).
  Dihydrofolate <=> Folate. Dihydrofolate + NAD+ <=> Folate + NADH + H+ (R02235, EC 1.5.1.3). Catalysed by dihydrofolate reductase: folA.
  Folate => Tetrahydrofolate. Tetrahydrofolate + 2 NAD+ <=> Folate + 2 NADH + 2 H+ (R00937, EC 1.5.1.3). Catalysed by dihydrofolate reductase: folA.
  Folate => Tetrahydrofolate. Tetrahydrofolate + 2 NADP+ <=> Folate + 2 NADPH + 2 H+ (R00940, EC 1.5.1.3). Catalysed by dihydrofolate reductase: folA.
  Dihydrofolate <=> Folate. Dihydrofolate + NADP+ <=> Folate + NADPH + H+ (R02236, EC 1.5.1.3). Catalysed by dihydrofolate reductase: folA.
  Enzyme N6-(dihydrolipoyl)lysine <=> Enzyme N6-(lipoyl)lysine. Enzyme N6-(dihydrolipoyl)lysine + NAD+ <=> Enzyme N6-(lipoyl)lysine + NADH + H+ (R07618, EC 1.8.1.4). Catalysed by dihydrolipoyl dehydrogenase: lpdA (TCT1_28250).
  L-Methionine => S-Adenosyl-L-methionine. Orthophosphate + Diphosphate + S-Adenosyl-L-methionine <=> ATP + L-Methionine + H2O (R00177, EC 2.5.1.6). Catalysed by S-adenosylmethionine synthetase: metK (TCT1_28920).
  Nicotinate => Nicotinate D-ribonucleotide. Nicotinate D-ribonucleotide + Diphosphate + ADP + Orthophosphate <=> Nicotinate + 5-Phospho-alpha-D-ribose 1-diphosphate + ATP + H2O + H+ (R01724, EC 6.3.4.21). Catalysed by nicotinate phosphoribosyltransferase: pncB (TCT1_13130).
  L-Cysteine => [Enzyme]-S-sulfanylcysteine. [Enzyme]-cysteine + L-Cysteine <=> [Enzyme]-S-sulfanylcysteine + L-Alanine (R07460, EC 2.8.1.7). Catalysed by cysteine desulfurase: iscS (TCT1_23240).
  7,8-Dihydrobiopterin => Tetrahydrobiopterin. Tetrahydrobiopterin + NADP+ <=> 7,8-Dihydrobiopterin + NADPH + H+ (R11765, EC 1.5.1.3). Catalysed by dihydrofolate reductase: folA.

[Other genes on the map]
  folK (TCT1_29170): 2-amino-4-hydroxy-6-hydroxymethyldihydropteridine diphosphokinase [K00950; EC 2.7.6.3]

This pathway is Biosynthesis of cofactors - Xenorhabdus taiwanensis.
KEGG pathway xta01240
Class: Pathway map

[Modules complete in this genome]
  Adenine ribonucleotide biosynthesis, IMP => ADP,ATP (M00049)
  De novo pyrimidine biosynthesis, glutamine (+ PRPP) => UMP (M00051)
  Pyrimidine ribonucleotide biosynthesis, UMP => UDP/UTP,CDP/CTP (M00052)
  Glutathione biosynthesis, glutamate => glutathione (M00118)
  Pimeloyl-ACP biosynthesis, BioC-BioH pathway, malonyl-ACP => pimeloyl-ACP (M00572)
  Lipoic acid biosynthesis, plants and bacteria, octanoyl-ACP => dihydrolipoyl-E2/H (M00881)
